Cardiolipin Biosynthesis CL(14:1(9Z)/15:1(9Z)/18:1(9Z)/23:1(9Z)) (SMP0010119, PW010977)

Organism: Saccharomyces cerevisiae
Category: Metabolite Pathway / Metabolic

Summary
The biosynthesis of cardiolipin (CL) begins in the endoplasmic reticulum. Glycerone phosphate interacts with an NADPH resulting in the release of NADP and glycerol 3-phosphate. Glycerol 3-phosphate reacts with glycerol-3-phosphate O-acyltransferase resulting in the release of 1-acyl-sn-glycerol 3-phosphate (lysophosphatidic acid or LysoPA). The resulting compound reacts with an acyl-CoA via lysophosphatidate acyltransferase, resulting in the release of a phosphatidic acid (PA or 1,2-diacyl-sn-glycerol 3-phosphate). Phosphatidic acid is transported to the mitochondrial outer membrane. Once in, it gets transported into the mitochondrial inner membrane. The phosphatidic acid reacts with cytidine triphosphate through a phosphatidate cytidyltransferase resulting in the release of a CDP-diacylglycerol (CDP-DG). The resulting compound reacts with a glycerol 3-phosphate through a CDP-diacylglycerol-glycerol-3-phosphate 3-phosphatidyltransferase resulting in the release of cytidine monophosphate and phosphatidylglycerophosphate (PGP). PGP reacts with phosphatidylglycerophosphatase GEP4 resulting in the release of phosphatidylglycerol (PG). PG reacts with a CDP-DG through a cardiolipin synthase resulting in the release of CL and cytidine monophosphate. Cardiolipin remodelling begins with the removal of an acyl chain to form 1-monolysocardiolipin (1-MLCL) via the lipase Cld1p. This is followed by the enzyme Taz1p transferring an acyl chain from a phospholipid (e.g. phosphatidylcholine) to reform cardiolipin.

Reactions
1. Hydrogen Ion + Glycerone phosphate + NADPH => NADP + Glycerol 3-phosphate
2. (2E)-Hexadecenoyl-CoA + Glycerol 3-phosphate => Coenzyme A + 1-palmitoylglycerol 3-phosphate; catalyst: Glycerol-3-phosphate O-acyltransferase (GPT2, SCT1)
3. Palmityl-CoA + 1-palmitoylglycerol 3-phosphate => Coenzyme A + PA(14:1(9Z)/15:1(9Z)); catalyst: oleoyl-CoA: lysophosphatidate acyltransferase (LOA1, ALE1, TGL4, SLC1, TGL5)
4. Transport: PA(14:1(9Z)/15:1(9Z)) [Mitochondrial Outer Membrane] => PA(14:1(9Z)/15:1(9Z)) [Inner Membrane]; transporter: Ups1/Mdm35p heterodimer (UPS1, MDM35)
5. Transport: PA(14:1(9Z)/15:1(9Z)) [Endoplasmic Reticulum] => PA(14:1(9Z)/15:1(9Z)) [Mitochondrial Outer Membrane]; transporter: ERMES COMPLEX (MMM1, MDM12, MDM10, MDM34)
6. Cytidine triphosphate + PA(14:1(9Z)/15:1(9Z)) + Hydrogen Ion => Pyrophosphate + CDP-DG(14:1(9Z)/15:1(9Z)); catalyst: Phosphatidate cytidylyltransferase (CDS1, TAM41); EC 2.7.7.41
7. Glycerol 3-phosphate + CDP-DG(14:1(9Z)/15:1(9Z)) => Cytidine monophosphate + PGP(16:0/16:0) + Hydrogen Ion; catalyst: CDP-diacylglycerol--glycerol-3-phosphate 3-phosphatidyltransferase (PGS1); EC 2.7.8.5
8. Water + PGP(16:0/16:0) => PG(16:0/16:0) + Phosphate; catalyst: Phosphatidylglycerophosphatase GEP4, mitochondrial (GEP4); EC 3.1.3.27
9. PG(16:0/16:0) + CDP-DG(18:1(9Z)/23:1(9Z)) => Cytidine monophosphate + Hydrogen Ion + CL(14:1(9Z)/15:1(9Z)/18:1(9Z)/23:1(9Z)); catalyst: Cardiolipin synthase (CMP-forming) (CRD1); EC 2.7.8.41
10. CL(14:1(9Z)/15:1(9Z)/18:1(9Z)/23:1(9Z)) => CL(14:1(9Z)/15:1(9Z)/18:1(9Z)/23:1(9Z)) (the change is not specified)
11. CL(14:1(9Z)/15:1(9Z)/18:1(9Z)/23:1(9Z)) => 1-MLCL(0:0/16:0/16:0/16:0); catalyst: lipase Cldp1 (CENPK1137D_3078)
12. 1-MLCL(0:0/16:0/16:0/16:0) => 2-MLCL(16:0/16:0/16:0/0:0)
13. 2-MLCL(16:0/16:0/16:0/0:0) => 2-MLCL(16:0/16:0/16:0/0:0) (the change is not specified)
14. 2-MLCL(16:0/16:0/16:0/0:0) => CL(14:1(9Z)/15:1(9Z)/18:1(9Z)/23:1(9Z)); catalyst: transacylase Taz1p (CENPK1137D_1833)

Proteins
Glycerol-3-phosphate O-acyltransferase 2 (GPT2, P36148); Glycerol-3-phosphate O-acyltransferase 1 (SCT1, P32784); acyl-CoA:lyso-phospholipid acyltransferase (ALE1, Q08548); Probable 1-acyl-sn-glycerol-3-phosphate acyltransferase (SLC1, P33333); Lipase 4 (TGL4, P36165); Lysophosphatidic acid:oleoyl-CoA acyltransferase 1 (LOA1, Q06508); Lipase 5 (TGL5, Q12043); CDP-diacylglycerol--glycerol-3-phosphate 3-phosphatidyltransferase (PGS1, P25578); Phosphatidate cytidylyltransferase, mitochondrial (TAM41, P53230); Phosphatidylglycerophosphatase GEP4, mitochondrial (GEP4, P38812); Protein UPS1, mitochondrial (UPS1, Q05776); Mitochondrial distribution and morphology protein 34 (MDM34, P53083); Phosphatidate cytidylyltransferase (CDS1, P38221); Mitochondrial distribution and morphology protein 35 (MDM35, O60200); Maintenance of mitochondrial morphology protein 1 (MMM1, P41800); Mitochondrial distribution and morphology protein 10 (MDM10, P18409); Mitochondrial distribution and morphology protein 12 (MDM12, Q92328); Cardiolipin synthase (CMP-forming) (CRD1, Q07560); lipase Cldp1 (CENPK1137D_3078, N1P9W4); transacylase Taz1p (CENPK1137D_1833, N1NWI7)

Metabolites
(2E)-Hexadecenoyl-CoA; 1-MLCL(0:0/16:0/16:0/16:0); 1-palmitoylglycerol 3-phosphate; 2-MLCL(16:0/16:0/16:0/0:0); CDP-DG(14:1(9Z)/15:1(9Z)); CDP-DG(18:1(9Z)/23:1(9Z)); CL(14:1(9Z)/15:1(9Z)/18:1(9Z)/23:1(9Z)); Coenzyme A; Cytidine monophosphate; Cytidine triphosphate; Glycerol 3-phosphate; Glycerone phosphate; Hydrogen Ion; NADP; NADPH; PA(14:1(9Z)/15:1(9Z)); PG(16:0/16:0); PGP(16:0/16:0); Palmityl-CoA; Phosphate; Pyrophosphate; Water

References
PMID 8196651, PMID 7961476, PMID 15210723, PMID 7476212, PMID 8789261, PMID 9169874, PMID 11544256, PMID 8196765, PMID 24374639, PMID 7608137, PMID 1332308, PMID 8972579, PMID 8203164